Ubiquinone and other terpenoid-quinone biosynthesis in Streptococcus parasanguinis
Subsystem of Streptococcus_parasanguinis (ChildrenGutMicrobialGEMs), a genome-scale metabolic model of Streptococcus parasanguinis. It holds 11 reactions.

1. L-Tyrosine:2-oxoglutarate aminotransferase, EC 2.6.1.1
   2-Oxoglutarate + L-Tyrosine <=> L-Glutamate + p-hydroxyphenylpyruvate  (cytosol)
   KEGG R00734

2. rxn03397, EC 2.1.1.-
   S-Adenosyl-L-methionine + 2-Octaprenyl-6-methoxy-1,4-benzoquinone => H+ + S-Adenosyl-homocysteine + 2-Octaprenyl-3-methyl-6-methoxy-1,4-benzoquinone  (cytosol)
   Genes: unknown gene
   KEGG R04990

3. 2-Octaprenyl-3-methyl-6-methoxy-1,4-benzoquinone ,NADPH2:oxygen, EC 1.14.13.-
   NADPH + O2 + 2-Octaprenyl-3-methyl-6-methoxy-1,4-benzoquinone => H2O + NADP + 2-Octaprenyl-3-methyl-5-hydroxy-6-methoxy-1,4-benzoquinone  (cytosol)
   Genes: unknown gene
   KEGG R06146

4. 3-demethylubiquinone-9 3-o-methyltransferase, EC 2.1.1.64
   S-Adenosyl-L-methionine + 2-Octaprenyl-3-methyl-5-hydroxy-6-methoxy-1,4-benzoquinone => S-Adenosyl-homocysteine + Ubiquinone-8  (cytosol)
   Genes: unknown gene
   KEGG R05614

5. chorismate pyruvate-lyase (4-hydroxybenzoate-forming), EC 4.1.3.40
   Chorismate => Pyruvate + 4-Hydroxybenzoate  (cytosol)
   Genes: unknown gene
   KEGG R01302

6. Hydroxybenzoate octaprenyltransferase, EC 2.5.1.-
   Farnesylfarnesylgeraniol + 4-Hydroxybenzoate => PPi + 3-Octaprenyl-4-hydroxybenzoate  (cytosol)
   Genes: unknown gene
   KEGG R05615

7. Octaprenyl-hydroxybenzoate decarboxylase, EC 4.1.1.-
   H+ + 3-Octaprenyl-4-hydroxybenzoate => CO2 + 2-Octaprenylphenol  (cytosol)
   Genes: unknown gene
   KEGG R04986

8. Chorismate hydroxymutase, EC 5.4.4.2
   Chorismate => Isochorismate  (cytosol)
   Genes: unknown gene
   KEGG R01717

9. O-succinylbenzoate-CoA synthase, EC 4.2.1.-
   SHCHC => H2O + Succinylbenzoate  (cytosol)
   Genes: unknown gene
   KEGG R04031

10. O-Succinylbenzoate:CoA ligase (AMP-forming), EC 6.2.1.26
   H+ + ATP + CoA + Succinylbenzoate => AMP + PPi + Succinylbenzoyl-CoA  (cytosol)
   Genes: unknown gene
   KEGG R04030

11. 2-octaprenyl-6-hydroxyphenol methylase, EC 2.1.1.222
   S-Adenosyl-L-methionine + 2-Octaprenyl-6-hydroxyphenol => H+ + S-Adenosyl-homocysteine + 2-Octaprenyl-6-methoxyphenol  (cytosol)
   Genes: unknown gene
   KEGG R04988